A KEGG organism pathway
Organism: Borreliella afzelii HLJ01 (Prokaryotes > Bacteria > Spirochaetota > Borreliella)
Derived from the reference map by orthology, which does not show that the pathway is active here.

Reactions:
* 1-Acyl-sn-glycerol 3-phosphate => Phosphatidate. Phosphatidate + CoA <=> 1-Acyl-sn-glycerol 3-phosphate + Acyl-CoA (R02241, EC 2.3.1.51). Catalysed by 1-acyl-sn-glycerol-3-phosphate acyltransferase: plsC (BafHLJ01_0039).
* Glycerol => sn-Glycerol 3-phosphate. ATP + Glycerol <=> ADP + sn-Glycerol 3-phosphate (R00847, EC 2.7.1.30). Catalysed by glycerol kinase: glpK (BafHLJ01_0261).
* 1,2-Diacyl-sn-glycerol => 1,2-Diacyl-3-alpha-D-glucosyl-sn-glycerol. UDP-glucose + 1,2-Diacyl-sn-glycerol <=> UDP + 1,2-Diacyl-3-alpha-D-glucosyl-sn-glycerol (R10850, EC 2.4.1.337). Catalysed by 1,2-diacylglycerol 3-alpha-glucosyltransferase: BafHLJ01_0498.

The pathway described above: Glycerolipid metabolism - Borreliella afzelii HLJ01
KEGG pathway bafh00561
Class: Metabolism > Lipid metabolism
